Porphyrin and chlorophyll metabolism in an organism or community that the file does not name
Subsystem of bin32.mdl (vicru93/Community-scale-metabolic-modelling-in-AD), a genome-scale metabolic model of an organism or community that the file does not name. It holds 30 reactions and 37 genes.
The model file names no subsystems; reactions are grouped by the subsystem or pathway that their identifiers have in BiGG, VMH, KEGG or MetaCyc, so a group may be only a fragment of its pathway.

reaction | equation | compartment | EC | gene rule | PMID
ATP:cob(I)yrinic acid-a,c-diamide Cobeta-adenosyltransferase | ATP + H+ + Cob(I)yrinate diamide → Triphosphate + Adenosyl cobyrinate diamide | cytosol | 2.5.1.17 | bin32_SPAdes_re-assembly_contigs.fa_assembly.RAST.CDS.1596_mRNA and bin32_SPAdes_re-assembly_contigs.fa_assembly.RAST.CDS.1596 | -
[c0] | 2 ATP + Reduced-Flavoproteins + 2 Cbi(II) ⇌ 3 H+ + 2 Triphosphate + 2 Adenosyl cobinamide + Oxidized-Flavoproteins | cytosol | 2.5.1.17 | bin32_SPAdes_re-assembly_contigs.fa_assembly.RAST.CDS.1596_mRNA and bin32_SPAdes_re-assembly_contigs.fa_assembly.RAST.CDS.1596 | -
ATP:cob(I)alamin Co-beta-adenosyltransferase | ATP + Cbl ⇌ Calomide + Triphosphate | cytosol | 2.5.1.17 | bin32_SPAdes_re-assembly_contigs.fa_assembly.RAST.CDS.1596_mRNA and bin32_SPAdes_re-assembly_contigs.fa_assembly.RAST.CDS.1596 | -
Adenosylcobalamin 5'-phosphate synthase | alpha-Ribazole + Adenosylcobinamide-GDP ⇌ H+ + GMP + Calomide | cytosol | 2.7.8.26 | bin32_SPAdes_re-assembly_contigs.fa_assembly.RAST.CDS.1029 and bin32_SPAdes_re-assembly_contigs.fa_assembly.RAST.CDS.1029_mRNA | -
Adenosyl cobinamide kinase | ATP + Adenosyl cobinamide → ADP + H+ + Adenosyl cobinamide phosphate | cytosol | 2.7.1.156 | bin32_SPAdes_re-assembly_contigs.fa_assembly.RAST.CDS.1030 | -
Adenosyl cobinamide phosphate guanyltransferase | GTP + Adenosyl cobinamide phosphate → PPi + H+ + Adenosylcobinamide-GDP | cytosol | 2.7.7.62 | bin32_SPAdes_re-assembly_contigs.fa_assembly.RAST.CDS.1030 | -
rxn04413 | GTP + Adenosyl cobinamide → GDP + H+ + Adenosyl cobinamide phosphate | cytosol | 2.7.1.156 | bin32_SPAdes_re-assembly_contigs.fa_assembly.RAST.CDS.1030 | -
adenosylcobyric acid synthase (glutamine-hydrolysing) | 4 H2O + 4 ATP + 4 L-Glutamine + Adenosyl cobyrinate diamide → 4 ADP + 4 Phosphate + 4 L-Glutamate + 4 H+ + Adenosylcobyric acid | cytosol | 6.3.5.10 | bin32_SPAdes_re-assembly_contigs.fa_assembly.RAST.CDS.1378_mRNA and bin32_SPAdes_re-assembly_contigs.fa_assembly.RAST.CDS.1378 and bin32_SPAdes_re-assembly_contigs.fa_assembly.RAST.CDS.2521_mRNA and bin32_SPAdes_re-assembly_contigs.fa_assembly.RAST.CDS.2521 | -
adenosylcobyric acid:(R)-1-aminopropan-2-yl phosphate ligase | ATP + (R)-1-Aminopropan-2-yl phosphate + Adenosylcobyric acid → ADP + Phosphate + H+ + Adenosyl cobinamide phosphate | cytosol | 6.3.1.10 | bin32_SPAdes_re-assembly_contigs.fa_assembly.RAST.CDS.1376 and bin32_SPAdes_re-assembly_contigs.fa_assembly.RAST.CDS.1376_mRNA | -
adenosylcobyric acid:(R)-1-aminopropan-2-ol ligase (ADP-forming) | ATP + 1-Aminopropan-2-ol + Adenosylcobyric acid → ADP + Phosphate + H+ + Adenosyl cobinamide | cytosol | 6.3.1.10 | bin32_SPAdes_re-assembly_contigs.fa_assembly.RAST.CDS.1376 and bin32_SPAdes_re-assembly_contigs.fa_assembly.RAST.CDS.1376_mRNA | -
5-aminolevulinate hydro-lyase (adding 5-aminolevulinate and cyclizing; porphobilinogen-forming) | 2 5-Aminolevulinate → 2 H2O + H+ + Porphobilinogen | cytosol | 4.2.1.24 | bin32_SPAdes_re-assembly_contigs.fa_assembly.RAST.CDS.2275 and bin32_SPAdes_re-assembly_contigs.fa_assembly.RAST.CDS.2275_mRNA | -
porphobilinogen:(4-[2-carboxyethyl]-3-[carboxymethyl]pyrrol-2-yl)methyltransferase (hydrolysing) | H2O + 4 Porphobilinogen → 4 NH3 + Hydroxymethylbilane | cytosol | 2.5.1.61, 4.3.1.8 | bin32_SPAdes_re-assembly_contigs.fa_assembly.RAST.CDS.1913 and bin32_SPAdes_re-assembly_contigs.fa_assembly.RAST.CDS.1913_mRNA | -
Hydroxymethylbilane hydro-lyase(cyclizing) | Hydroxymethylbilane ⇌ H2O + UroporphyrinogenIII | cytosol | 4.2.1.75 | bin32_SPAdes_re-assembly_contigs.fa_assembly.RAST.CDS.1912 | -
Uroporphyrinogen-III carboxy-lyase | 4 H+ + UroporphyrinogenIII → 4 CO2 + CoproporphyrinogenIII | cytosol | 4.1.1.37 | - | -
coproporphyrinogen-III:S-adenosyl-L-methionine oxidoreductase(decarboxylating) | CoproporphyrinogenIII + 2 S-Adenosyl-L-methionine → 2 CO2 + 2 L-Methionine + ProtoporphyrinogenIX + 2 5'-Deoxyadenosine | cytosol | 1.3.98.3, 1.3.99.22 | - | -
L-threonine-O-3-phosphate carboxy-lyase | H+ + L-Threonine phosphate → CO2 + (R)-1-Aminopropan-2-yl phosphate | cytosol | 4.1.1.81 | bin32_SPAdes_re-assembly_contigs.fa_assembly.RAST.CDS.1377 and bin32_SPAdes_re-assembly_contigs.fa_assembly.RAST.CDS.1377_mRNA | -
cob(I)alamin:NAD+ oxidoreductase | NAD + H+ + 2 Cbl ⇌ NADH + 2 Vitamin B12r | cytosol | 1.16.1.4 | bin32_SPAdes_re-assembly_contigs.fa_assembly.RAST.CDS.974 | -
sirohydrochlorin cobalt-lyase | Co2+ + Sirohydrochlorin ⇌ 2 H+ + Cobalt-precorrin 2 | cytosol | 4.99.1.3 | bin32_SPAdes_re-assembly_contigs.fa_assembly.RAST.CDS.2276 and bin32_SPAdes_re-assembly_contigs.fa_assembly.RAST.CDS.2276_mRNA | -
S-adenosyl-L-methionine:cobalt-factor-II C20-methyltransferase | S-Adenosyl-L-methionine + Cobalt-precorrin 2 ⇌ S-Adenosyl-homocysteine + H+ + Cobalt-factor III | cytosol | 2.1.1.151 | bin32_SPAdes_re-assembly_contigs.fa_assembly.RAST.CDS.2559_mRNA and bin32_SPAdes_re-assembly_contigs.fa_assembly.RAST.CDS.2559 | -
cobalt-precorrin-4 methyltransferase | S-Adenosyl-L-methionine + Cobalt-precorrin 4 ⇌ S-Adenosyl-homocysteine + H+ + Cobalt-precorrin 5 | cytosol | 2.1.1.133 | bin32_SPAdes_re-assembly_contigs.fa_assembly.RAST.CDS.2535_mRNA and bin32_SPAdes_re-assembly_contigs.fa_assembly.RAST.CDS.2535 | -
S-adenosyl-L-methionine:cobalt-precorrin-5B (C1)-methyltransferase | S-Adenosyl-L-methionine + Cobalt-precorrin 5B ⇌ S-Adenosyl-homocysteine + H+ + Cobalt-precorrin 6 | cytosol | 2.1.1.195 | bin32_SPAdes_re-assembly_contigs.fa_assembly.RAST.CDS.2056_mRNA and bin32_SPAdes_re-assembly_contigs.fa_assembly.RAST.CDS.2056 | -
precorrin-3B C17-methyltransferase | S-Adenosyl-L-methionine + Cobalt-precorrin 3 ⇌ S-Adenosyl-homocysteine + Cobalt-precorrin 4 | cytosol | 2.1.1.131 | bin32_SPAdes_re-assembly_contigs.fa_assembly.RAST.CDS.1997 and bin32_SPAdes_re-assembly_contigs.fa_assembly.RAST.CDS.1997_mRNA | -
S-adenosyl-L-methionine:cobalt-precorrin-7 C5-methyltransferase | S-Adenosyl-L-methionine + Cobalt-precorrin 7 ⇌ S-Adenosyl-homocysteine + H+ + Cobalt-precorrin 8 | cytosol | 2.1.1.289 | bin32_SPAdes_re-assembly_contigs.fa_assembly.RAST.CDS.2277_mRNA and bin32_SPAdes_re-assembly_contigs.fa_assembly.RAST.CDS.2277 | -
precorrin-8X methylmutase | 2 H+ + Cobalt-precorrin 8 ⇌ Cobyrinate | cytosol | 5.4.99.60, 5.4.1.2 | bin32_SPAdes_re-assembly_contigs.fa_assembly.RAST.CDS.2472_mRNA and bin32_SPAdes_re-assembly_contigs.fa_assembly.RAST.CDS.2472 | -
cobalt-precorrin 5A acylhydrolase | H2O + Cobalt-precorrin 5 ⇌ Acetaldehyde + Cobalt-precorrin 5B | cytosol | 3.7.1.12 | bin32_SPAdes_re-assembly_contigs.fa_assembly.RAST.CDS.1998_mRNA and bin32_SPAdes_re-assembly_contigs.fa_assembly.RAST.CDS.1998 | -
ATP:cobinamide Cobeta-adenosyltransferase | ATP + H+ + Cobinamide → Triphosphate + Adenosyl cobinamide | cytosol | 2.5.1.17 | bin32_SPAdes_re-assembly_contigs.fa_assembly.RAST.CDS.1596_mRNA and bin32_SPAdes_re-assembly_contigs.fa_assembly.RAST.CDS.1596 | -
Nicotinate-nucleotide:dimethylbenzimidazole phospho-D-ribosyltransferase | Nicotinate ribonucleotide + Dimethylbenzimidazole ⇌ H+ + Niacin + alpha-Ribazole 5'-phosphate | cytosol | 2.4.2.21 | bin32_SPAdes_re-assembly_contigs.fa_assembly.RAST.CDS.486 and bin32_SPAdes_re-assembly_contigs.fa_assembly.RAST.CDS.486_mRNA | -
alpha-ribazole 5-phosphate phosphatase | H2O + alpha-Ribazole 5'-phosphate → Phosphate + alpha-Ribazole | cytosol | 3.1.3.73 | - | -
S-adenosyl-L-methionine:precorrin-7 C15-methyltransferase (C-12-decarboxylating) | S-Adenosyl-L-methionine + Cobalt-precorrin 7 → CO2 + S-Adenosyl-homocysteine + Cobalt-precorrin 8 | cytosol | 2.1.1.196 | bin32_SPAdes_re-assembly_contigs.fa_assembly.RAST.CDS.2277_mRNA and bin32_SPAdes_re-assembly_contigs.fa_assembly.RAST.CDS.2277 | -
protoheme ferro-lyase (protoporphyrin-forming) | Protoporphyrin + Fe2+ → Heme + 2 H+ | cytosol | 4.99.1.1 | - | -

Genes: bin32_SPAdes_re-assembly_contigs.fa_assembly.RAST.CDS.2535_mRNA, bin32_SPAdes_re-assembly_contigs.fa_assembly.RAST.CDS.2535, bin32_SPAdes_re-assembly_contigs.fa_assembly.RAST.CDS.1376, bin32_SPAdes_re-assembly_contigs.fa_assembly.RAST.CDS.1376_mRNA, bin32_SPAdes_re-assembly_contigs.fa_assembly.RAST.CDS.1913, bin32_SPAdes_re-assembly_contigs.fa_assembly.RAST.CDS.1913_mRNA, bin32_SPAdes_re-assembly_contigs.fa_assembly.RAST.CDS.1912, bin32_SPAdes_re-assembly_contigs.fa_assembly.RAST.CDS.1596_mRNA, bin32_SPAdes_re-assembly_contigs.fa_assembly.RAST.CDS.1596, bin32_SPAdes_re-assembly_contigs.fa_assembly.RAST.CDS.2275, bin32_SPAdes_re-assembly_contigs.fa_assembly.RAST.CDS.2275_mRNA, bin32_SPAdes_re-assembly_contigs.fa_assembly.RAST.CDS.1377, bin32_SPAdes_re-assembly_contigs.fa_assembly.RAST.CDS.1377_mRNA, bin32_SPAdes_re-assembly_contigs.fa_assembly.RAST.CDS.1030, bin32_SPAdes_re-assembly_contigs.fa_assembly.RAST.CDS.1378_mRNA, bin32_SPAdes_re-assembly_contigs.fa_assembly.RAST.CDS.1378, bin32_SPAdes_re-assembly_contigs.fa_assembly.RAST.CDS.2521_mRNA, bin32_SPAdes_re-assembly_contigs.fa_assembly.RAST.CDS.2521, bin32_SPAdes_re-assembly_contigs.fa_assembly.RAST.CDS.2472_mRNA, bin32_SPAdes_re-assembly_contigs.fa_assembly.RAST.CDS.2472, bin32_SPAdes_re-assembly_contigs.fa_assembly.RAST.CDS.974, bin32_SPAdes_re-assembly_contigs.fa_assembly.RAST.CDS.1998_mRNA, bin32_SPAdes_re-assembly_contigs.fa_assembly.RAST.CDS.1998, bin32_SPAdes_re-assembly_contigs.fa_assembly.RAST.CDS.2276, bin32_SPAdes_re-assembly_contigs.fa_assembly.RAST.CDS.2276_mRNA, bin32_SPAdes_re-assembly_contigs.fa_assembly.RAST.CDS.2056_mRNA, bin32_SPAdes_re-assembly_contigs.fa_assembly.RAST.CDS.2056, bin32_SPAdes_re-assembly_contigs.fa_assembly.RAST.CDS.1029, bin32_SPAdes_re-assembly_contigs.fa_assembly.RAST.CDS.1029_mRNA, bin32_SPAdes_re-assembly_contigs.fa_assembly.RAST.CDS.486, bin32_SPAdes_re-assembly_contigs.fa_assembly.RAST.CDS.486_mRNA, bin32_SPAdes_re-assembly_contigs.fa_assembly.RAST.CDS.1997, bin32_SPAdes_re-assembly_contigs.fa_assembly.RAST.CDS.1997_mRNA, bin32_SPAdes_re-assembly_contigs.fa_assembly.RAST.CDS.2277_mRNA, bin32_SPAdes_re-assembly_contigs.fa_assembly.RAST.CDS.2277, bin32_SPAdes_re-assembly_contigs.fa_assembly.RAST.CDS.2559_mRNA, bin32_SPAdes_re-assembly_contigs.fa_assembly.RAST.CDS.2559